A KEGG organism pathway
Organism: Enterobacter sp. YSU (Prokaryotes > Bacteria > Enterobacteria > Enterobacter)
The steps and any description are KEGG's general ones. This genome's genes are matched to them by orthology.
Only part of this genome's gene assignments is listed here.

Reaction sequence 1:
1. 3-Phospho-D-glycerate => 3-Phosphonooxypyruvate. 3-Phospho-D-glycerate + NAD+ <=> 3-Phosphonooxypyruvate + NADH + H+ (R01513, EC 1.1.1.95). Catalysed by D-3-phosphoglycerate dehydrogenase / 2-oxoglutarate reductase: serA (H2Z33_12820).
2. 3-Phosphonooxypyruvate => O-Phospho-L-serine. O-Phospho-L-serine + 2-Oxoglutarate <=> 3-Phosphonooxypyruvate + L-Glutamate (R04173, EC 2.6.1.52). Catalysed by phosphoserine aminotransferase: serC (H2Z33_23050).
3. O-Phospho-L-serine => L-Serine. O-Phospho-L-serine + H2O <=> L-Serine + Orthophosphate (R00582, EC 3.1.3.3). Catalysed by phosphoserine phosphatase: serB (H2Z33_04760).

Reaction sequence 2 (genes listed for only part of it):
1. Formaldehyde => Glycerone. Reaction R01440.
2. Glycerone => Glycerone phosphate. Reaction R01011.
3. Glycerone phosphate <=> D-Fructose 1,6-bisphosphate. D-Fructose 1,6-bisphosphate <=> Glycerone phosphate + D-Glyceraldehyde 3-phosphate (R01068, EC 4.1.2.13). Catalysed by fructose-bisphosphate aldolase, class II: fbaA (H2Z33_12790); fructose-bisphosphate aldolase, class I: fbaB (H2Z33_16505).
4. D-Fructose 1,6-bisphosphate => D-Fructose 6-phosphate. D-Fructose 1,6-bisphosphate + H2O <=> D-Fructose 6-phosphate + Orthophosphate (R00762, EC 3.1.3.11). Catalysed by fructose-1,6-bisphosphatase II: glpX (H2Z33_08410); fructose-1,6-bisphosphatase I: fbp (H2Z33_05570).

Further reactions:
  Glycine => L-Serine. 5,10-Methylenetetrahydrofolate + Glycine + H2O <=> Tetrahydrofolate + L-Serine (R00945, EC 2.1.2.1). Catalysed by glycine hydroxymethyltransferase: H2Z33_14795.
  2-Phospho-D-glycerate <=> Phosphoenolpyruvate. 2-Phospho-D-glycerate <=> Phosphoenolpyruvate + H2O (R00658, EC 4.2.1.11). Catalysed by enolase 1/2/3: eno (H2Z33_13450).
  Phosphoenolpyruvate => Oxaloacetate. Orthophosphate + Oxaloacetate <=> H2O + Phosphoenolpyruvate + CO2 (R00345, EC 4.1.1.31). Catalysed by phosphoenolpyruvate carboxylase: ppc (H2Z33_08500).
  Oxaloacetate => (S)-Malate. (S)-Malate + NAD+ <=> Oxaloacetate + NADH + H+ (R00342, EC 1.1.1.37). Catalysed by malate dehydrogenase: mdh (H2Z33_10710).
  Acetate <=> Acetyl phosphate. ATP + Acetate <=> ADP + Acetyl phosphate (R00315, EC 2.7.2.1). Catalysed by acetate kinase: ackA (H2Z33_15725).
  Acetyl phosphate <=> Acetyl-CoA. Acetyl-CoA + Orthophosphate <=> CoA + Acetyl phosphate (R00230, EC 2.3.1.8). Catalysed by phosphate acetyltransferase: pta (H2Z33_15720).
  Acetate <=> Acetyl-CoA. ATP + Acetate + CoA <=> AMP + Diphosphate + Acetyl-CoA (R00235, EC 6.2.1.1). Catalysed by acetyl-CoA synthetase: acs (H2Z33_06100).
  (2R)-3-Sulfolactate => 3-Sulfopyruvate. (2R)-3-Sulfolactate + NAD+ <=> 3-Sulfopyruvate + NADH + H+ (R07136, EC 1.1.1.37). Catalysed by malate dehydrogenase: mdh.
  D-Fructose 6-phosphate => D-Fructose 1,6-bisphosphate. ATP + D-Fructose 6-phosphate <=> ADP + D-Fructose 1,6-bisphosphate (R00756, EC 2.7.1.11). Catalysed by 6-phosphofructokinase 1: pfkA (H2Z33_08370); 6-phosphofructokinase 2: pfkB (H2Z33_21675).
  L-Serine => 5,10-Methylenetetrahydromethanopterin. L-Serine + 5,6,7,8-Tetrahydromethanopterin <=> 5,10-Methylenetetrahydromethanopterin + Glycine + H2O (R09099, EC 2.1.2.1). Catalysed by glycine hydroxymethyltransferase: H2Z33_14795.
  2-Phospho-D-glycerate <=> 3-Phospho-D-glycerate (R01518, EC 5.4.2.11, 5.4.2.12). Catalysed by 2,3-bisphosphoglycerate-dependent phosphoglycerate mutase: gpmA (H2Z33_01090); 2,3-bisphosphoglycerate-independent phosphoglycerate mutase: gpmM (H2Z33_06990); 2,3-bisphosphoglycerate-dependent phosphoglycerate mutase: gpmB (H2Z33_04715).
  Formate => CO2. Formate + NAD+ <=> H+ + CO2 + NADH (R00519, EC 1.17.1.9). Catalysed by formate dehydrogenase major subunit: fdnG (H2Z33_08215); formate dehydrogenase iron-sulfur subunit: fdxH (H2Z33_08210); formate dehydrogenase subunit gamma: fdoI (H2Z33_08205).
  CO2 => Formate. CO2 + Hydrogen <=> Formate (R12754, EC 1.17.98.5). Catalysed by formate dehydrogenase (hydrogenase) / hydrogen-dependent carbon dioxide reductase: fdhF (H2Z33_21460), fdhF (H2Z33_23280).
  S-Formylglutathione => Formate. S-Formylglutathione + H2O <=> Formate + Glutathione (R00527, EC 3.1.2.12). Catalysed by S-formylglutathione hydrolase: fghA (H2Z33_16180).

Name of this pathway: Methane metabolism - Enterobacter sp. YSU
KEGG pathway enty00680
Class: Metabolism > Energy metabolism

Methane is metabolized principally by methanotrophs and methanogens in the global carbon cycle. Methanotrophs consume methane as the only source of carbon, while methanogens produce methane as a metabolic byproduct. Methylotrophs, which are microorganisms that can obtain energy for growth by oxidizing one-carbon compounds, such as methanol and methane, are situated between methanotrophs and methanogens. Methanogens can obtain energy for growth by converting a limited number of substrates to methane under anaerobic conditions. Three types of methanogenic pathways are known: CO2 to methane, methanol to methane, and acetate to methane. Methanogens use 2-mercaptoethanesulfonate (CoM; coenzyme M) as the terminal methyl carrier in methanogenesis and have four enzymes for CoM biosynthesis. Coenzyme B-Coenzyme M heterodisulfide reductase (Hdr), requiring for the final reaction steps of methanogenic pathway, is divided into two types: cytoplasmic HdrABC in most methanogens and membrane-bound HdrED in Methanosarcina species. In methanotrophs and methyltrophs methane is oxidized to form formaldehyde, which is at the diverging point for further oxidation to CO2 for energy source and assimilation for biosynthesis. There are three pathways that convert formaldehyde to C2 or C3 compounds: serine pathway, ribulose monophosphate pathway, and xylulose monophosphate pathway. The first two pathways are found in prokaryotes and the third is found in yeast. As a special case of methylotrophs, various amines can be used as carbon sources in trimethylamine metabolism.

Modules complete in this genome:
  Serine biosynthesis, glycerate-3P => serine (M00020)
